One subsystem of Prokaryote_Universal (emmamglass/reconstructor), a genome-scale metabolic model of an organism or community that the file does not name: 3 reactions.
The model file names no subsystems; reactions are grouped by the subsystem or pathway that their identifiers have in BiGG, VMH, KEGG or MetaCyc, so a group may be only a fragment of its pathway.

1. rxn40690_c, EC 5.5.1.M10
   (2R,6R,2'R,6'R)-(2,2'-bis(4-hydroxy-3-methyl-2-butenyl)-gamma,gamma-carotene) → (2E,8E,10E,12E,14E,16E,18E,20E,22E,24E,26E,28E,34E)-2,8,12,16,21,25,29,35-octamethyl-5,32-di(prop-1-en-2-yl)hexatriaconta-2,8,10,12,14,16,18,20,22,24,26,28,34-tridecaene-1,36-diol  (cytosol)

2. rxn41571_c, EC 2.4.1.M35
   UDP-glucose + (2R,6R,2'R,6'R)-(2,2'-bis(4-hydroxy-3-methyl-2-butenyl)-gamma,gamma-carotene) ⇌ UDP + sarcinaxanthin beta-D-glucoside  (cytosol)

3. rxn46638_c
   UDP-glucose + sarcinaxanthin beta-D-glucoside ⇌ UDP + sarcinaxanthin di-beta-D-glucoside  (cytosol)

Subsystem: sarcinaxanthin diglucoside biosynthesis